Glyoxylate and dicarboxylate metabolism in Clostridium butyricum 5521
Subsystem of AGORA2 Clostridium butyricum 5521, a genome-scale metabolic model of Clostridium butyricum 5521, version 2.01. It holds 15 reactions and 18 genes.

1. N,N-Dimethylformamide amidohydrolase
   DMF|N,N-Dimethylmethanamide|N,N-Dimethylformamide + Water <=> Dimethylamine + Formate  (cytosol)
   Genes: CBY_RS16530

2. Formate Dehydrogenase, EC 1.2.1.2
   Formate + Nicotinamide adenine dinucleotide => Carbon dioxide + Nicotinamide adenine dinucleotide - reduced  (cytosol)
   Genes: CBY_RS16430

3. Glycoaldehyde:CO2 ligase, EC 4.1.1.40
   Carbon dioxide + glycolaldehyde => proton + 3-hydroxypyruvate  (cytosol)
   Genes: CBY_RS13985 or WP_003406353.1 or CBY_RS00365

4. hydroxypyruvate isomerase, EC 5.3.1.22
   3-hydroxypyruvate <=> 2-Hydroxy-3-oxopropanoate  (cytosol)
   Genes: WP_002582715.1 or WP_003410959.1

5. tartronate semialdehyde reductase irreversible
   2-Hydroxy-3-oxopropanoate + proton + Nicotinamide adenine dinucleotide - reduced => D-glycerate + Nicotinamide adenine dinucleotide  (cytosol)
   Genes: CBY_RS03245 or CBY_RS03245

6. Glycerate Kinase, EC 2.7.1.165, 2.7.1.31
   ATP + D-glycerate => D-Glycerate 2-phosphate + ADP + proton  (cytosol)
   Genes: CBY_RS01165

7. tartronate semialdehyde reductase, NADP, EC 1.1.1.60
   2-Hydroxy-3-oxopropanoate + proton + Nicotinamide adenine dinucleotide phosphate - reduced <=> D-glycerate + Nicotinamide adenine dinucleotide phosphate  (cytosol)
   Genes: CBY_RS03245 or CBY_RS03245

8. lacaldehyde reductase (S-propane-1,2-diol forming), EC 1.1.1.77
   proton + (S)-lactaldehyde + Nicotinamide adenine dinucleotide - reduced <=> (S)-propane-1,2-diol + Nicotinamide adenine dinucleotide  (cytosol)
   Genes: (CBY_RS13070 or WP_003410069.1) or (WP_003410069.1 or CBY_RS13070)

9. Phosphoglycolate Phosphatase, EC 3.1.3.18
   2-phosphonatoglycolate(3-) + Water => glycolate + hydrogenphosphate  (cytosol)
   Genes: WP_003414983.1 or CBY_RS04405

10. Glycolate oxidase, EC 1.1.3.15
   glycolate + O2 => glyoxylate + Hydrogen peroxide  (cytosol)
   Genes: CBY_RS06760 and unknown gene

11. Glyoxylate Oxidase
   glyoxylate + Water + Nicotinamide adenine dinucleotide => 2 proton + Nicotinamide adenine dinucleotide - reduced + oxalate(2-)  (cytosol)
   Genes: WP_003407218.1 or CBY_RS03150

12. Glycolate oxidase, EC 1.1.3.15
   glycolate + Ubiquinone-8 => glyoxylate + Ubiquinol-8  (cytosol)
   Genes: unknown genes and CBY_RS06760

13. Glycolate oxidase, EC 1.1.3.15
   glycolate + Menaquinone 8 => glyoxylate + Menaquinol 8  (cytosol)
   Genes: CBY_RS06760 and unknown genes

14. Glycolate oxidase, EC 1.1.3.15
   2-Demethylmenaquinone 8 + glycolate => 2-Demethylmenaquinol 8 + glyoxylate  (cytosol)
   Genes: CBY_RS06760 and unknown genes

15. L(+)-tartrate dehydratase, EC 4.2.1.32
   L-tartrate => Water + Oxaloacetate  (cytosol)
   Genes: CBY_RS14585 or CBY_RS14580